EMBL GEMs Beduini massiliensis GM1: Aromatic Compounds Degradation, B Ketoadipate pathway
Organism: Beduini massiliensis GM1
5 reactions and 1 gene.
The model file names no subsystems; reactions are grouped by the subsystem or pathway that their identifiers have in BiGG, VMH, KEGG or MetaCyc, so a group may be only a fragment of its pathway.

reaction | equation | compartment | EC | gene rule | PMID
DHSKDH: Dehydroshikimate dehydratase | 3-Dehydroshikimate -> H2O + 3,4-Dihydroxybenzoate | cytosol | 4.2.1.118 | - | -
PCADYOX: Protocatechuate 3 4 dioxygenase | O2 + 3,4-Dihydroxybenzoate -> 2 H+ + Cis,cis-Butadiene-1,2,4-tricarboxylate | cytosol | 1.13.11.3 | - | -
MUCCY_kt: MUCCY kt | H+ + Cis,cis-Butadiene-1,2,4-tricarboxylate -> 4-Carboxymuconolactone | cytosol | 5.5.1.2 | - | -
4CMLCL_kt: 4CMLCL kt | H+ + 4-Carboxymuconolactone -> CO2 + 5-Oxo-4,5-dihydrofuran-2-acetate | cytosol | 4.1.1.44 | - | -
OXOAEL: 3-oxoadipate enol-lactone hydrolase | H2O + 5-Oxo-4,5-dihydrofuran-2-acetate -> H+ + 3-Oxoadipate | cytosol | 3.1.1.24 | WP_041140127.1 | -